One subsystem of Lactobacillus parabuchneri strain FAM21731 (Tjmoutinho/Lactobacillus), a genome-scale metabolic model of Lentilactobacillus parabuchneri: 4 reactions and 5 genes.
The model file names no subsystems; reactions are grouped by the subsystem or pathway that their identifiers have in BiGG, VMH, KEGG or MetaCyc, so a group may be only a fragment of its pathway.

1. dTDPglucose 4,6-hydro-lyase, EC 4.2.1.46
   dTDPglucose -> H2O + dTDP-4-oxo-6-deoxy-D-glucose  (cytosol)
   Genes: 152331_._16_._peg_._240

2. 1D-myo-Inositol 3-phosphate phosphohydrolase, EC 3.1.3.25
   H2O + Inositol 3-phosphate -> Phosphate + L-Inositol  (cytosol)
   Genes: 152331_._16_._peg_._157

3. ATP:streptomycin 6-phosphotransferase, EC 2.7.1.72
   ATP + Streptomycin <-> ADP + Streptomycin 6-phosphate  (cytosol)
   Genes: 152331_._16_._peg_._1631 or 152331_._16_._peg_._2045

4. ATP:D-glucose 6-phosphotransferase, EC 2.7.1.1, 2.7.1.2
   ATP + D-Glucose <-> ADP + H+ + D-glucose-6-phosphate  (cytosol)
   Genes: 152331_._16_._peg_._2214

Subsystem: Streptomycin biosynthesis